Cardiolipin Biosynthesis CL(i-14:0/a-13:0/a-21:0/i-13:0)[rac] (SMP0589844)

Organism: Rattus norvegicus
Category: Metabolite Pathway / Metabolic
Propagated by homology from SMP0358511

Summary:
Cardiolipin (CL) is an important component of the inner mitochondrial membrane where it constitutes about 20% of the total lipid composition. It is essential for the optimal function of numerous enzymes that are involved in mitochondrial energy metabolism (Wikipedia). Cardiolipin biosynthesis occurs mainly in the mitochondria, but there also exists an alternative synthesis route for CDP-diacylglycerol that takes place in the endoplasmic reticulum. This second route may supplement this pathway. All membrane-localized enzymes are coloured dark green in the image. First, dihydroxyacetone phosphate (or glycerone phosphate) from glycolysis is used by the cytosolic enzyme glycerol-3-phosphate dehydrogenase [NAD(+)] to synthesize sn-glycerol 3-phosphate. Second, the mitochondrial outer membrane enzyme glycerol-3-phosphate acyltransferase esterifies an acyl-group to the sn-1 position of sn-glycerol 3-phosphate to form 1-acyl-sn-glycerol 3-phosphate (lysophosphatidic acid or LPA). Third, the enzyme 1-acyl-sn-glycerol-3-phosphate acyltransferase converts LPA into phosphatidic acid (PA or 1,2-diacyl-sn-glycerol 3-phosphate) by esterifying an acyl-group to the sn-2 position of the glycerol backbone. PA is then transferred to the inner mitochondrial membrane to continue cardiolipin synthesis. Fourth, magnesium-dependent phosphatidate cytidylyltransferase catalyzes the conversion of PA into CDP-diacylglycerol. Fifth, CDP-diacylglycerol--glycerol-3-phosphate 3-phosphatidyltransferase synthesizes phosphatidylglycerophosphate (PGP). Sixth, phosphatidylglycerophosphatase and protein-tyrosine phosphatase dephosphorylates PGP to form phosphatidylglycerol (PG). Last, cardiolipin synthase catalyzes the synthesis of cardiolipin by transferring a phosphatidyl group from a second CDP-diacylglycerol to PG. It requires a divalent metal cation cofactor.

References:
PMID 15057822, PMID 22673903, PMID 15489334, PMID 15632090